myb71 (jotech/gapseq): 4-aminobutanoate degradation V
Organism: an organism or community that the file does not name
11 reactions and 9 genes.

1. lactoyl-CoA:propanoate CoA-transferase (rxn01056_c0), EC 2.8.3.1
   Propionate + Lactoyl-CoA <=> H+ + L-Lactate + Propionyl-CoA  (cytosol)
   Genes: (MYb71_1_2581 or MYb71_2_1082) and MYb71_2_1083
   KEGG R01449; MetaNetX MNXR106999

2. Acetyl-CoA:propanoate CoA-transferase (rxn00677_c0), EC 2.8.3.1
   Acetyl-CoA + Propionate <=> Acetate + Propionyl-CoA  (cytosol)
   Genes: (MYb71_1_2581 or MYb71_2_1082) and MYb71_2_1083
   KEGG R00928; MetaNetX MNXR106755

3. Butanoyl-CoA:acetate CoA-transferase (rxn00875_c0), EC 2.8.3.1, 2.8.3.8
   Acetate + Butyryl-CoA <=> Acetyl-CoA + Butyrate  (cytosol)
   Genes: (MYb71_1_2581 or MYb71_2_1082) and MYb71_2_1083
   KEGG R01179; MetaNetX MNXR106854

4. Acetoacetyl-CoA:acetate CoA-transferase (rxn00990_c0), EC 2.8.3.1, 2.8.3.8
   Acetate + Acetoacetyl-CoA <=> Acetyl-CoA + Acetoacetate  (cytosol)
   KEGG R01359; MetaNetX MNXR95193

5. rxn03798 (rxn03798_c0), EC 2.8.3.1
   Acetate + Lactoyl-CoA <=> H+ + L-Lactate + Acetyl-CoA  (cytosol)
   Genes: (MYb71_1_2581 or MYb71_2_1082) and MYb71_2_1083
   KEGG R05508; MetaNetX MNXR109644

6. 3-hydroxy-5-oxohexanoyl-CoA:acetate CoA-transferase (rxn07623_c0), EC 2.8.3.1, 2.8.3.8
   H+ + Acetyl-CoA + 3-Hydroxy-5-oxohexanoate <=> Acetate + 3-Hydroxy-5-oxohexanoyl-CoA  (cytosol)
   Genes: (MYb71_1_2581 or MYb71_2_1082) and MYb71_2_1083
   KEGG R07832; MetaNetX MNXR111417

7. Acyl-CoA:acetate CoA-transferase (rxn05833_c0), EC 2.8.3.1, 2.8.3.8
   Acetate + Acyl-CoA => H+ + Acetyl-CoA + Alkanate  (cytosol)
   Genes: (MYb71_1_2581 or MYb71_2_1082) and MYb71_2_1083
   KEGG R00393; MetaNetX MNXR106511

8. Acetyl-CoA:hexanoate-CoA transferase (rxn08733_c0), EC 2.8.3.1, 2.8.3.8
   Acetyl-CoA + Hexanoate <=> Acetate + Hexanoyl-CoA  (cytosol)
   Genes: (MYb71_1_2581 or MYb71_2_1082) and MYb71_2_1083

9. 4-Hydroxybutanoate:NAD+ oxidoreductase (rxn01201_c0), EC 1.1.1.61
   NAD + 4-Hydroxybutanoate <=> H+ + NADH + 4-Oxobutanoate  (cytosol)
   Genes: MYb71_2_916
   KEGG R01644; MetaNetX MNXR100140

10. L-Glutamate:NAD+ oxidoreductase (deaminating) (rxn00182_c0), EC 1.4.1.2
   H2O + NAD + L-Glutamate <=> H+ + NH3 + NADH + 2-Oxoglutarate  (cytosol)
   Genes: MYb71_1_2340 or MYb71_1_238
   KEGG R00243; MetaNetX MNXR100085

11. beta-alanine:2-oxoglutarate aminotransferase (rxn00657_c0), EC 2.6.1.120
   2-Oxoglutarate + beta-Alanine <=> L-Glutamate + 3-Oxopropanoate  (cytosol)
   Genes: MYb71_1_199 or MYb71_2_1408 or MYb71_2_1886
   KEGG R00908; MetaNetX MNXR95862

Genes: MYb71_1_2340, MYb71_1_238, MYb71_1_199, MYb71_2_1408, MYb71_2_1886, MYb71_1_2581, MYb71_2_1082, MYb71_2_1083, MYb71_2_916